AGORA2 Salmonella enterica subsp enterica serovar Enteritidis str 22510 1: Tryptophan metabolism
Organism: Salmonella enterica subsp enterica serovar Enteritidis str 22510 1
9 reactions and 12 genes.

reaction | equation | compartment | EC | gene rule | PMID
Acetyl Coenzyme A C-Acetyltransferase | 2 Acetyl-CoA <=> Acetoacetyl-CoA + CoA | cytosol | 2.3.1.9 | (SEEE5101_RS25210 or SEEE5101_RS24360) or (SEEE5101_RS24360 or SEEE5101_RS25210 or SEEE5101_RS44875) | -
anthranilate synthase | chorismate + L-glutamine => anthranilate + L-glutamate + H+ + Pyruvate | cytosol | 4.1.3.27 | 926037.3.2831_1.peg or 926037.3.2832_2_5.peg | -
anthranilate phosphoribosyltransferase | anthranilate + 5-Phospho-alpha-D-ribose 1-diphosphate => Diphosphate + N-(5-Phospho-D-ribosyl)anthranilate | cytosol | 2.4.2.18 | 926037.3.2832_2_5.peg | -
phosphoribosylanthranilate isomerase | N-(5-Phospho-D-ribosyl)anthranilate <=> 1-(2-Carboxyphenylamino)-1-deoxy-D-ribulose 5-phosphate | cytosol | 5.3.1.24 | 926037.3.2833_9_6.peg | -
indole-3-glycerol-phosphate synthase | 1-(2-Carboxyphenylamino)-1-deoxy-D-ribulose 5-phosphate + H+ => C-(3-Indolyl)-glycerol 3-phosphate + CO2 + H2O | cytosol | 4.1.1.48 | 926037.3.2833_9_6.peg | -
tryptophan synthase (indoleglycerol phosphate) | C-(3-Indolyl)-glycerol 3-phosphate + L-serine => Glyceraldehyde 3-phosphate + H2O + L-tryptophan | cytosol | 4.2.1.20 | 926037.3.2834_11.peg or 926037.3.2835_10.peg | -
(1S,2R)-1-C-(indol-3-yl)glycerol 3-phosphate | C-(3-Indolyl)-glycerol 3-phosphate <=> Glyceraldehyde 3-phosphate + Indole | cytosol | 4.2.1.20 | SEEE5101_RS37050 and SEEE5101_RS37045 | -
tryptophan synthase (indole) | Indole + L-serine => H2O + L-tryptophan | cytosol | 4.2.1.122, 4.2.1.20 | SEEE5101_RS37050 and SEEE5101_RS37045 | -
anthranilate synthase 2 | chorismate + Ammonium => anthranilate + H2O + H+ + Pyruvate | cytosol | 4.1.3.27 | SEEE5101_RS37035 and SEEE5101_RS37030 | -